chorismate biosynthesis from 3-dehydroquinate in an organism or community that the file does not name
Subsystem of bin_022 (David-Lee86/min-com-choc), a genome-scale metabolic model of an organism or community that the file does not name. It holds 5 reactions and 7 genes.

reaction | equation | compartment | EC | gene rule | PMID
3-DEHYDROQUINATE-DEHYDRATASE-RXN: 3-Dehydroquinate hydro-lyase | 3-dehydroquinate => H2O + 3-dehydroshikimate | cytosol | - | bin_022_contig20_70238_70720_+ | -
SHIKIMATE-5-DEHYDROGENASE-RXN: Shikimate:NADP+ 5-oxidoreductase | H+ + 3-dehydroshikimate + NADPH => shikimate + NADP+ | cytosol | - | (bin_022_contig118_16231_17085_-) or (bin_022_contig46_298756_299691_-) | -
SHIKIMATE-KINASE-RXN: ATP:shikimate 3-phosphotransferase | shikimate + ATP => H+ + shikimate 3-phosphate + ADP | cytosol | - | (bin_022_contig86_2912_4603_-) or (bin_022_contig32_63676_63801_-) | -
2.5.1.19-RXN: Phosphoenolpyruvate:3-phosphoshikimate | shikimate 3-phosphate + phosphoenolpyruvate => 5-enolpyruvoyl-shikimate 3-phosphate + phosphate | cytosol | - | bin_022_contig48_56020_57375_- | -
CHORISMATE-SYNTHASE-RXN: 5-O-(1-Carboxyvinyl)-3-phosphoshikimate phosphate-lyase | 5-enolpyruvoyl-shikimate 3-phosphate => phosphate + chorismate | cytosol | - | bin_022_contig46_268298_269380_- | -